Pathway: Metabolic pathways - Hymenobacter sp. PAMC 26628 (part 3 of 7)
KEGG pathway hyz01100
Organism: Hymenobacter sp. PAMC 26628 (Prokaryotes > Bacteria > Bacteroidota > Hymenobacter)
Projected from a reference pathway through KEGG orthologs, so not all of it need apply to this organism.

Citrate cycle (TCA cycle, Krebs cycle) (module M00009, partly present)
3. Isocitrate <=> 2-Oxoglutarate. Reaction R01899 (AXW84_03495, AXW84_09360), as in step 3 of module M00010. Then: Reaction R00268 (AXW84_03495, AXW84_09360), as in step 3 of module M00010. Alternatively: Reaction R00267 (AXW84_03495, AXW84_09360), as in step 3 of module M00010. Alternatively: Reaction R00709 (AXW84_20475), as in step 3 of module M00010.
4. 2-Oxoglutarate + Enzyme N6-(lipoyl)lysine => [Dihydrolipoyllysine-residue succinyltransferase] S-succinyldihydrolipoyllysine. 2-Oxoglutarate + Thiamin diphosphate <=> 3-Carboxy-1-hydroxypropyl-ThPP + CO2 (R00621, EC 1.2.4.2). Catalysed by 2-oxoglutarate dehydrogenase E1 component: AXW84_01580. Then: 3-Carboxy-1-hydroxypropyl-ThPP + Enzyme N6-(lipoyl)lysine <=> [Dihydrolipoyllysine-residue succinyltransferase] S-succinyldihydrolipoyllysine + Thiamin diphosphate (R03316, EC 1.2.4.2). Catalysed by 2-oxoglutarate dehydrogenase E1 component: AXW84_01580. Alternatively: 2-Oxoglutarate + Enzyme N6-(lipoyl)lysine <=> [Dihydrolipoyllysine-residue succinyltransferase] S-succinyldihydrolipoyllysine + CO2 (R01700, EC 1.2.4.2). Catalysed by 2-oxoglutarate dehydrogenase E1 component: AXW84_01580.
5. [Dihydrolipoyllysine-residue succinyltransferase] S-succinyldihydrolipoyllysine => Succinyl-CoA + Enzyme N6-(dihydrolipoyl)lysine. Succinyl-CoA + Enzyme N6-(dihydrolipoyl)lysine <=> CoA + [Dihydrolipoyllysine-residue succinyltransferase] S-succinyldihydrolipoyllysine (R02570, EC 2.3.1.61). Catalysed by 2-oxoglutarate dehydrogenase E2 component (dihydrolipoamide succinyltransferase): AXW84_01585, AXW84_08715.
6. Enzyme N6-(dihydrolipoyl)lysine <=> Enzyme N6-(lipoyl)lysine. Enzyme N6-(dihydrolipoyl)lysine + NAD+ <=> Enzyme N6-(lipoyl)lysine + NADH + H+ (R07618, EC 1.8.1.4). Catalysed by dihydrolipoyl dehydrogenase: AXW84_01595, AXW84_05650.
7. Succinyl-CoA <=> Succinate. ATP + Succinate + CoA <=> ADP + Orthophosphate + Succinyl-CoA (R00405, EC 6.2.1.5). Catalysed by succinyl-CoA synthetase alpha subunit: AXW84_03625; succinyl-CoA synthetase beta subunit: sucC (AXW84_06545).
8. Succinate <=> Fumarate. Quinone + Succinate <=> Hydroquinone + Fumarate (R02164, EC 1.3.5.1). Catalysed by succinate dehydrogenase flavoprotein subunit: sdhA (AXW84_06350); succinate dehydrogenase iron-sulfur subunit: AXW84_06345.
9. Fumarate <=> (S)-Malate. (S)-Malate <=> Fumarate + H2O (R01082, EC 4.2.1.2). Catalysed by fumarate hydratase, class II: fumC (AXW84_20835).
10. (S)-Malate <=> Oxaloacetate. (S)-Malate + NAD+ <=> Oxaloacetate + NADH + H+ (R00342, EC 1.1.1.37). Catalysed by malate dehydrogenase: AXW84_04845. Alternatively: (S)-Malate + Quinone <=> Oxaloacetate + Hydroquinone (R00361, EC 1.1.5.4). Catalysed by malate dehydrogenase (quinone): AXW84_08110.

Pentose phosphate pathway (Pentose phosphate cycle) (module M00004, partly present)
1. beta-D-Glucose 6-phosphate <=> D-Glucono-1,5-lactone 6-phosphate. beta-D-Glucose 6-phosphate + NADP+ <=> D-Glucono-1,5-lactone 6-phosphate + NADPH + H+ (R02736, EC 1.1.1.363, 1.1.1.49). Catalysed by glucose-6-phosphate 1-dehydrogenase: AXW84_05405. Alternatively: beta-D-Glucose 6-phosphate + NAD+ <=> D-Glucono-1,5-lactone 6-phosphate + NADH + H+ (R10907, EC 1.1.1.363). Catalysed by glucose-6-phosphate 1-dehydrogenase: AXW84_05405.
2. D-Glucono-1,5-lactone 6-phosphate <=> 6-Phospho-D-gluconate. D-Glucono-1,5-lactone 6-phosphate + H2O <=> 6-Phospho-D-gluconate (R02035, EC 3.1.1.31). Catalysed by 6-phosphogluconolactonase: AXW84_05410; 6-phosphogluconolactonase: AXW84_10525.
3. 6-Phospho-D-gluconate <=> D-Ribulose 5-phosphate. Reaction R01528 or R10221. No gene is listed for this step.
4. D-Ribulose 5-phosphate <=> D-Xylulose 5-phosphate. Reaction R01529 (AXW84_09585), as in step 4 of module M00007.
5. From the product of step 3: D-Ribulose 5-phosphate <=> D-Ribose 5-phosphate. Reaction R01056 (AXW84_05415), as in step 5 of module M00007.
6. D-Ribose 5-phosphate + D-Xylulose 5-phosphate <=> Sedoheptulose 7-phosphate + D-Glyceraldehyde 3-phosphate. Reaction R01641 (AXW84_01655, AXW84_01660, AXW84_06765), as in step 3 of module M00007.
7. Sedoheptulose 7-phosphate + D-Glyceraldehyde 3-phosphate <=> D-Erythrose 4-phosphate + D-Fructose 6-phosphate. Reaction R08575 (AXW84_10835, AXW84_10135), as in step 2 of module M00007.
8. D-Erythrose 4-phosphate + D-Xylulose 5-phosphate <=> D-Fructose 6-phosphate + D-Glyceraldehyde 3-phosphate. Reaction R01067 (AXW84_01655, AXW84_01660, AXW84_06765), as in step 1 of module M00007.
9. D-Fructose 6-phosphate <=> alpha-D-Glucose 6-phosphate. alpha-D-Glucose 6-phosphate <=> D-Fructose 6-phosphate (R13199, EC 5.3.1.9). Catalysed by transaldolase / glucose-6-phosphate isomerase: AXW84_10135.
10. alpha-D-Glucose 6-phosphate <=> beta-D-Glucose 6-phosphate (R02739, EC 5.3.1.9). Catalysed by transaldolase / glucose-6-phosphate isomerase: AXW84_10135.

KDO2-lipid A biosynthesis, Raetz pathway, LpxL-LpxM type (module M00060, partly present)
1. UDP-N-acetyl-alpha-D-glucosamine <=> UDP-3-O-(3-hydroxytetradecanoyl)-N-acetylglucosamine. (3R)-3-Hydroxytetradecanoyl-[acyl-carrier protein] + UDP-N-acetyl-alpha-D-glucosamine <=> Acyl-carrier protein + UDP-3-O-(3-hydroxytetradecanoyl)-N-acetylglucosamine (R04567, EC 2.3.1.129). Catalysed by UDP-N-acetylglucosamine acyltransferase: AXW84_08745.
2. UDP-3-O-(3-hydroxytetradecanoyl)-N-acetylglucosamine <=> UDP-3-O-(3-hydroxytetradecanoyl)-D-glucosamine. UDP-3-O-(3-hydroxytetradecanoyl)-N-acetylglucosamine + H2O <=> UDP-3-O-(3-hydroxytetradecanoyl)-D-glucosamine + Acetate (R04587, EC 3.5.1.108). Catalysed by UDP-3-O-[3-hydroxymyristoyl] N-acetylglucosamine deacetylase / 3-hydroxyacyl-[acyl-carrier-protein] dehydratase: AXW84_08750.
3. UDP-3-O-(3-hydroxytetradecanoyl)-D-glucosamine <=> UDP-2,3-bis(3-hydroxytetradecanoyl)glucosamine. UDP-3-O-(3-hydroxytetradecanoyl)-D-glucosamine + (3R)-3-Hydroxytetradecanoyl-[acyl-carrier protein] <=> UDP-2,3-bis(3-hydroxytetradecanoyl)glucosamine + Acyl-carrier protein (R04550, EC 2.3.1.191). Catalysed by UDP-3-O-[3-hydroxymyristoyl] glucosamine N-acyltransferase: AXW84_08755.
4. UDP-2,3-bis(3-hydroxytetradecanoyl)glucosamine <=> Lipid X. UDP-2,3-bis(3-hydroxytetradecanoyl)glucosamine + H2O <=> UMP + Lipid X (R04549, EC 3.6.1.54). Catalysed by UDP-2,3-diacylglucosamine hydrolase: AXW84_16980.
5. UDP-2,3-bis(3-hydroxytetradecanoyl)glucosamine + Lipid X <=> Lipid A disaccharide. UDP-2,3-bis(3-hydroxytetradecanoyl)glucosamine + Lipid X <=> UDP + Lipid A disaccharide (R04606, EC 2.4.1.182). Catalysed by lipid-A-disaccharide synthase: AXW84_15000.
6. Lipid A disaccharide <=> 2,3,2'3'-Tetrakis(3-hydroxytetradecanoyl)-D-glucosaminyl-1,6-beta-D-glucosamine 1,4'-bisphosphate. ATP + Lipid A disaccharide <=> ADP + 2,3,2'3'-Tetrakis(3-hydroxytetradecanoyl)-D-glucosaminyl-1,6-beta-D-glucosamine 1,4'-bisphosphate (R04657, EC 2.7.1.130). Catalysed by tetraacyldisaccharide 4'-kinase: AXW84_10990.
7. 2,3,2'3'-Tetrakis(3-hydroxytetradecanoyl)-D-glucosaminyl-1,6-beta-D-glucosamine 1,4'-bisphosphate <=> 3-Deoxy-D-manno-octulosonyl-lipid IV(A). 2,3,2'3'-Tetrakis(3-hydroxytetradecanoyl)-D-glucosaminyl-1,6-beta-D-glucosamine 1,4'-bisphosphate + CMP-3-deoxy-D-manno-octulosonate <=> 3-Deoxy-D-manno-octulosonyl-lipid IV(A) + CMP (R04658, EC 2.4.99.12). Catalysed by 3-deoxy-D-manno-octulosonic-acid transferase: AXW84_08550.
8. 3-Deoxy-D-manno-octulosonyl-lipid IV(A) <=> KDO2-lipid IVA. 3-Deoxy-D-manno-octulosonyl-lipid IV(A) + CMP-3-deoxy-D-manno-octulosonate <=> KDO2-lipid IVA + CMP (R05074, EC 2.4.99.13). Catalysed by 3-deoxy-D-manno-octulosonic-acid transferase: AXW84_08550.
9. KDO2-lipid IVA <=> Lauroyl-KDO2-lipid IV(A). Dodecanoyl-[acyl-carrier protein] + KDO2-lipid IVA <=> Lauroyl-KDO2-lipid IV(A) + Acyl-carrier protein (R05146, EC 2.3.1.241). Catalysed by Kdo2-lipid IVA lauroyltransferase/acyltransferase: AXW84_05175.
10. Lauroyl-KDO2-lipid IV(A) <=> KDO2-lipid A. Reaction R05075. No gene is listed for this step.

Glycolysis (Embden-Meyerhof pathway), glucose => pyruvate (module M00001, partly present)
1. alpha-D-Glucose <=> alpha-D-Glucose 6-phosphate. Reaction R01786 or R02189 or R09085. No gene is listed for this step.
2. alpha-D-Glucose 6-phosphate <=> D-Fructose 6-phosphate. Reaction R13199 (AXW84_10135), as in step 9 of module M00004.
3. D-Fructose 6-phosphate <=> D-Fructose 1,6-bisphosphate. ATP + D-Fructose 6-phosphate <=> ADP + D-Fructose 1,6-bisphosphate (R00756, EC 2.7.1.11). Catalysed by 6-phosphofructokinase 1: AXW84_13225.
4. D-Fructose 1,6-bisphosphate <=> Glycerone phosphate + D-Glyceraldehyde 3-phosphate. Reaction R01068 (AXW84_11595, AXW84_12925), as in step 7 of module M00003.
5. Glycerone phosphate <=> D-Glyceraldehyde 3-phosphate. Reaction R01015 (AXW84_02715, AXW84_11440), as in step 6 of module M00003.
6. D-Glyceraldehyde 3-phosphate <=> 3-Phospho-D-glyceroyl phosphate. Reaction R01061 (AXW84_12610), as in step 5 of module M00003.
7. 3-Phospho-D-glyceroyl phosphate <=> 3-Phospho-D-glycerate. Reaction R01512 (pgk), as in step 4 of module M00003.
8. 3-Phospho-D-glycerate <=> 2-Phospho-D-glycerate. Reaction R01518 (gpmA, AXW84_21545), as in step 3 of module M00003.
9. 2-Phospho-D-glycerate <=> Phosphoenolpyruvate. Reaction R00658 (eno), as in step 2 of module M00003.
10. Phosphoenolpyruvate <=> Pyruvate. ATP + Pyruvate <=> ADP + Phosphoenolpyruvate (R00200, EC 2.7.1.40). Catalysed by pyruvate kinase: AXW84_04075.

Lysine biosynthesis, succinyl-DAP pathway, aspartate => lysine (module M00016, partly present)
1. L-Aspartate <=> 4-Phospho-L-aspartate. Reaction R00480 (AXW84_05390, AXW84_08565, AXW84_21525), as in step 1 of module M00527.
2. 4-Phospho-L-aspartate <=> L-Aspartate 4-semialdehyde. Reaction R02291 (AXW84_18615), as in step 2 of module M00527.
3. L-Aspartate 4-semialdehyde <=> (2S,4S)-4-Hydroxy-2,3,4,5-tetrahydrodipicolinate. Reaction R10147 (AXW84_10515), as in step 3 of module M00527.
4. (2S,4S)-4-Hydroxy-2,3,4,5-tetrahydrodipicolinate <=> 2,3,4,5-Tetrahydrodipicolinate. Reaction R04198 (AXW84_15550), as in step 4 of module M00527. Alternatively: Reaction R04199 (AXW84_15550), as in step 4 of module M00527.
5. 2,3,4,5-Tetrahydrodipicolinate <=> N-Succinyl-2-L-amino-6-oxoheptanedioate. Succinyl-CoA + 2,3,4,5-Tetrahydrodipicolinate + H2O <=> CoA + N-Succinyl-2-L-amino-6-oxoheptanedioate (R04365, EC 2.3.1.117). Catalysed by 2,3,4,5-tetrahydropyridine-2,6-dicarboxylate N-succinyltransferase: AXW84_08270.
6. N-Succinyl-2-L-amino-6-oxoheptanedioate <=> N-Succinyl-LL-2,6-diaminoheptanedioate. N-Succinyl-LL-2,6-diaminoheptanedioate + 2-Oxoglutarate <=> N-Succinyl-2-L-amino-6-oxoheptanedioate + L-Glutamate (R04475, EC 2.6.1.17). Catalysed by acetylornithine/N-succinyldiaminopimelate aminotransferase: AXW84_07155.
7. N-Succinyl-LL-2,6-diaminoheptanedioate <=> LL-2,6-Diaminoheptanedioate. Reaction R02734. No gene is listed for this step.
8. LL-2,6-Diaminoheptanedioate <=> meso-2,6-Diaminoheptanedioate. Reaction R02735 (AXW84_17670), as in step 6 of module M00527.
9. meso-2,6-Diaminoheptanedioate <=> L-Lysine. Reaction R00451 (AXW84_22680), as in step 7 of module M00527.

Phenylacetate degradation, phenylaxetate => acetyl-CoA/succinyl-CoA (module M00878, partly present)
1. Phenylacetic acid <=> Phenylacetyl-CoA. ATP + Phenylacetic acid + CoA <=> AMP + Diphosphate + Phenylacetyl-CoA (R02539, EC 6.2.1.30). Catalysed by phenylacetate-CoA ligase: AXW84_13940.
2. Phenylacetyl-CoA <=> 2-(1,2-Epoxy-1,2-dihydrophenyl)acetyl-CoA. Phenylacetyl-CoA + Oxygen + NADPH + H+ <=> 2-(1,2-Epoxy-1,2-dihydrophenyl)acetyl-CoA + H2O + NADP+ (R09838, EC 1.14.13.149). Catalysed by ring-1,2-phenylacetyl-CoA epoxidase subunit PaaA: paaA (AXW84_13995); ring-1,2-phenylacetyl-CoA epoxidase subunit PaaB: paaB (AXW84_14000); ring-1,2-phenylacetyl-CoA epoxidase subunit PaaC: AXW84_14005; ring-1,2-phenylacetyl-CoA epoxidase subunit PaaD: AXW84_14010; ring-1,2-phenylacetyl-CoA epoxidase subunit PaaE: AXW84_13545, AXW84_13950.
3. 2-(1,2-Epoxy-1,2-dihydrophenyl)acetyl-CoA <=> 2-Oxepin-2(3H)-ylideneacetyl-CoA (R09837, EC 5.3.3.18). Catalysed by 2-(1,2-epoxy-1,2-dihydrophenyl)acetyl-CoA isomerase: AXW84_21220.
4. 2-Oxepin-2(3H)-ylideneacetyl-CoA <=> 3-Oxo-5,6-dehydrosuberyl-CoA semialdehyde. 2-Oxepin-2(3H)-ylideneacetyl-CoA + H2O <=> 3-Oxo-5,6-dehydrosuberyl-CoA semialdehyde (R09836, EC 3.3.2.12). Catalysed by oxepin-CoA hydrolase / 3-oxo-5,6-dehydrosuberyl-CoA semialdehyde dehydrogenase: AXW84_14030.
5. 3-Oxo-5,6-dehydrosuberyl-CoA semialdehyde <=> 3-Oxo-5,6-dehydrosuberyl-CoA. 3-Oxo-5,6-dehydrosuberyl-CoA semialdehyde + NADP+ + H2O <=> 3-Oxo-5,6-dehydrosuberyl-CoA + NADPH + H+ (R09820, EC 1.2.1.91). Catalysed by oxepin-CoA hydrolase / 3-oxo-5,6-dehydrosuberyl-CoA semialdehyde dehydrogenase: AXW84_14030.
6. 3-Oxo-5,6-dehydrosuberyl-CoA <=> 5-Carboxy-2-pentenoyl-CoA. 3-Oxo-5,6-dehydrosuberyl-CoA + CoA <=> 5-Carboxy-2-pentenoyl-CoA + Acetyl-CoA (R09839, EC 2.3.1.223). Catalysed by 2-(1,2-epoxy-1,2-dihydrophenyl)acetyl-CoA isomerase: AXW84_21220.
7. 5-Carboxy-2-pentenoyl-CoA <=> (3S)-3-Hydroxyadipyl-CoA. 5-Carboxy-2-pentenoyl-CoA + H2O <=> (3S)-3-Hydroxyadipyl-CoA (R06942, EC 4.2.1.17). Catalysed by enoyl-CoA hydratase: AXW84_08560.
8. (3S)-3-Hydroxyadipyl-CoA <=> 3-Oxoadipyl-CoA. (3S)-3-Hydroxyadipyl-CoA + NAD+ <=> 3-Oxoadipyl-CoA + NADH + H+ (R06941, EC 1.1.1.157). Catalysed by 3-hydroxybutyryl-CoA dehydrogenase: AXW84_08345, AXW84_14015.
9. 3-Oxoadipyl-CoA <=> Succinyl-CoA. Succinyl-CoA + Acetyl-CoA <=> CoA + 3-Oxoadipyl-CoA (R00829, EC 2.3.1.16). Catalysed by acetyl-CoA acyltransferase: AXW84_02585.

Riboflavin biosynthesis, plants and bacteria, GTP => riboflavin/FMN/FAD (module M00125, partly present)
1. GTP <=> 2,5-Diamino-6-(5-phospho-D-ribosylamino)pyrimidin-4(3H)-one. GTP + 4 H2O <=> Formate + 2,5-Diamino-6-(5-phospho-D-ribosylamino)pyrimidin-4(3H)-one + 2 Orthophosphate (R00425, EC 3.5.4.25). Catalysed by 3,4-dihydroxy 2-butanone 4-phosphate synthase / GTP cyclohydrolase II: AXW84_10615.
2. 2,5-Diamino-6-(5-phospho-D-ribosylamino)pyrimidin-4(3H)-one <=> 5-Amino-6-(5'-phosphoribosylamino)uracil. 2,5-Diamino-6-(5-phospho-D-ribosylamino)pyrimidin-4(3H)-one + H2O <=> 5-Amino-6-(5'-phosphoribosylamino)uracil + Ammonia (R03459, EC 3.5.4.26). Catalysed by diaminohydroxyphosphoribosylaminopyrimidine deaminase / 5-amino-6-(5-phosphoribosylamino)uracil reductase: AXW84_21490.
3. 5-Amino-6-(5'-phosphoribosylamino)uracil <=> 5-Amino-6-(5'-phospho-D-ribitylamino)uracil. 5-Amino-6-(5'-phospho-D-ribitylamino)uracil + NADP+ <=> 5-Amino-6-(5'-phosphoribosylamino)uracil + NADPH + H+ (R03458, EC 1.1.1.193). Catalysed by diaminohydroxyphosphoribosylaminopyrimidine deaminase / 5-amino-6-(5-phosphoribosylamino)uracil reductase: AXW84_21490.
4. 5-Amino-6-(5'-phospho-D-ribitylamino)uracil <=> 5-Amino-6-(1-D-ribitylamino)uracil. Reaction R07280. No gene is listed for this step.
5. New starting compound: D-Ribulose 5-phosphate <=> L-3,4-Dihydroxybutan-2-one 4-phosphate. D-Ribulose 5-phosphate <=> L-3,4-Dihydroxybutan-2-one 4-phosphate + Formate (R07281, EC 4.1.99.12). Catalysed by 3,4-dihydroxy 2-butanone 4-phosphate synthase / GTP cyclohydrolase II: AXW84_10615.
6. 5-Amino-6-(1-D-ribitylamino)uracil + L-3,4-Dihydroxybutan-2-one 4-phosphate <=> 6,7-Dimethyl-8-(D-ribityl)lumazine. 5-Amino-6-(1-D-ribitylamino)uracil + L-3,4-Dihydroxybutan-2-one 4-phosphate <=> 6,7-Dimethyl-8-(D-ribityl)lumazine + 2 H2O + Orthophosphate (R04457, EC 2.5.1.78). Catalysed by 6,7-dimethyl-8-ribityllumazine synthase: AXW84_21080.
7. 6,7-Dimethyl-8-(D-ribityl)lumazine <=> Riboflavin. 2 6,7-Dimethyl-8-(D-ribityl)lumazine <=> Riboflavin + 5-Amino-6-(1-D-ribitylamino)uracil (R00066, EC 2.5.1.9). Catalysed by riboflavin synthase: AXW84_09720.
8. Riboflavin <=> FMN. ATP + Riboflavin <=> ADP + FMN (R00549, EC 2.7.1.26). Catalysed by riboflavin kinase / FMN adenylyltransferase: AXW84_15660.
9. FMN <=> FAD. ATP + FMN <=> Diphosphate + FAD (R00161, EC 2.7.7.2). Catalysed by riboflavin kinase / FMN adenylyltransferase: AXW84_15660.

Histidine biosynthesis, PRPP => histidine (module M00026, partly present)
1. 5-Phospho-alpha-D-ribose 1-diphosphate <=> 1-(5-Phospho-D-ribosyl)-ATP. 1-(5-Phospho-D-ribosyl)-ATP + Diphosphate <=> ATP + 5-Phospho-alpha-D-ribose 1-diphosphate (R01071, EC 2.4.2.17). Catalysed by ATP phosphoribosyltransferase: AXW84_09055.
2. 1-(5-Phospho-D-ribosyl)-ATP <=> Phosphoribosyl-AMP. 1-(5-Phospho-D-ribosyl)-ATP + H2O <=> Phosphoribosyl-AMP + Diphosphate (R04035, EC 3.6.1.31). Catalysed by phosphoribosyl-AMP cyclohydrolase / phosphoribosyl-ATP pyrophosphohydrolase: AXW84_09100.
3. Phosphoribosyl-AMP <=> 5-(5-Phospho-D-ribosylaminoformimino)-1-(5-phosphoribosyl)-imidazole-4-carboxamide. Phosphoribosyl-AMP + H2O <=> 5-(5-Phospho-D-ribosylaminoformimino)-1-(5-phosphoribosyl)-imidazole-4-carboxamide (R04037, EC 3.5.4.19). Catalysed by phosphoribosyl-AMP cyclohydrolase / phosphoribosyl-ATP pyrophosphohydrolase: AXW84_09100.
4. 5-(5-Phospho-D-ribosylaminoformimino)-1-(5-phosphoribosyl)-imidazole-4-carboxamide <=> N-(5'-Phospho-D-1'-ribulosylformimino)-5-amino-1-(5''-phospho-D-ribosyl)-4-imidazolecarboxamide (R04640, EC 5.3.1.16). Catalysed by phosphoribosylformimino-5-aminoimidazole carboxamide ribotide isomerase: AXW84_09080.
5. N-(5'-Phospho-D-1'-ribulosylformimino)-5-amino-1-(5''-phospho-D-ribosyl)-4-imidazolecarboxamide <=> D-erythro-1-(Imidazol-4-yl)glycerol 3-phosphate. N-(5'-Phospho-D-1'-ribulosylformimino)-5-amino-1-(5''-phospho-D-ribosyl)-4-imidazolecarboxamide + L-Glutamine <=> D-erythro-1-(Imidazol-4-yl)glycerol 3-phosphate + 1-(5'-Phosphoribosyl)-5-amino-4-imidazolecarboxamide + L-Glutamate (R04558, EC 4.3.2.10). Catalysed by imidazole glycerol-phosphate synthase subunit HisF: AXW84_09095; imidazole glycerol-phosphate synthase subunit HisH: hisH (AXW84_09075).
6. D-erythro-1-(Imidazol-4-yl)glycerol 3-phosphate <=> 3-(Imidazol-4-yl)-2-oxopropyl phosphate. D-erythro-1-(Imidazol-4-yl)glycerol 3-phosphate <=> 3-(Imidazol-4-yl)-2-oxopropyl phosphate + H2O (R03457, EC 4.2.1.19). Catalysed by imidazoleglycerol-phosphate dehydratase / histidinol-phosphatase: AXW84_09070.
7. 3-(Imidazol-4-yl)-2-oxopropyl phosphate <=> L-Histidinol phosphate. L-Histidinol phosphate + 2-Oxoglutarate <=> 3-(Imidazol-4-yl)-2-oxopropyl phosphate + L-Glutamate (R03243, EC 2.6.1.9). Catalysed by histidinol-phosphate aminotransferase: AXW84_09065.
8. L-Histidinol phosphate <=> L-Histidinol. L-Histidinol phosphate + H2O <=> L-Histidinol + Orthophosphate (R03013, EC 3.1.3.15). Catalysed by imidazoleglycerol-phosphate dehydratase / histidinol-phosphatase: AXW84_09070.
9. L-Histidinol <=> L-Histidinal. Reaction R03012. No gene is listed for this step.
10. L-Histidinal <=> L-Histidine. Reaction R01163. No gene is listed for this step.

De novo purine biosynthesis, PRPP + glutamine => IMP (module M00048, partly present)
1. 5-Phospho-alpha-D-ribose 1-diphosphate + L-Glutamine <=> 5-Phosphoribosylamine. 5-Phosphoribosylamine + Diphosphate + L-Glutamate <=> L-Glutamine + 5-Phospho-alpha-D-ribose 1-diphosphate + H2O (R01072, EC 2.4.2.14). Catalysed by amidophosphoribosyltransferase: AXW84_02180.
2. 5-Phosphoribosylamine <=> 5'-Phosphoribosylglycinamide. ATP + 5-Phosphoribosylamine + Glycine <=> ADP + Orthophosphate + 5'-Phosphoribosylglycinamide (R04144, EC 6.3.4.13). Catalysed by phosphoribosylamine---glycine ligase: AXW84_02170.
3. 5'-Phosphoribosylglycinamide <=> 5'-Phosphoribosyl-N-formylglycinamide. 10-Formyltetrahydrofolate + 5'-Phosphoribosylglycinamide <=> Tetrahydrofolate + 5'-Phosphoribosyl-N-formylglycinamide (R04325, EC 2.1.2.2). Catalysed by phosphoribosylglycinamide formyltransferase 1: AXW84_02175.
4. 5'-Phosphoribosyl-N-formylglycinamide <=> 2-(Formamido)-N1-(5'-phosphoribosyl)acetamidine. ATP + 5'-Phosphoribosyl-N-formylglycinamide + L-Glutamine + H2O <=> ADP + Orthophosphate + 2-(Formamido)-N1-(5'-phosphoribosyl)acetamidine + L-Glutamate (R04463, EC 6.3.5.3). Catalysed by phosphoribosylformylglycinamidine synthase subunit PurQ / glutaminase: AXW84_02155; phosphoribosylformylglycinamidine synthase subunit PurSL: AXW84_02150.
5. 2-(Formamido)-N1-(5'-phosphoribosyl)acetamidine <=> Aminoimidazole ribotide. ATP + 2-(Formamido)-N1-(5'-phosphoribosyl)acetamidine <=> ADP + Orthophosphate + Aminoimidazole ribotide (R04208, EC 6.3.3.1). Catalysed by phosphoribosylformylglycinamidine cyclo-ligase: AXW84_02185.
6. Aminoimidazole ribotide <=> 5-Carboxyamino-1-(5-phospho-D-ribosyl)imidazole. Reaction R07404. No gene is listed for this step.
7. 5-Carboxyamino-1-(5-phospho-D-ribosyl)imidazole <=> 1-(5-Phospho-D-ribosyl)-5-amino-4-imidazolecarboxylate. Reaction R07405. No gene is listed for this step.
8. 1-(5-Phospho-D-ribosyl)-5-amino-4-imidazolecarboxylate <=> 1-(5'-Phosphoribosyl)-5-amino-4-(N-succinocarboxamide)-imidazole. Reaction R04591. No gene is listed for this step.
9. 1-(5'-Phosphoribosyl)-5-amino-4-(N-succinocarboxamide)-imidazole <=> 1-(5'-Phosphoribosyl)-5-amino-4-imidazolecarboxamide. 1-(5'-Phosphoribosyl)-5-amino-4-(N-succinocarboxamide)-imidazole <=> Fumarate + 1-(5'-Phosphoribosyl)-5-amino-4-imidazolecarboxamide (R04559, EC 4.3.2.2). Catalysed by adenylosuccinate lyase: AXW84_14895.
10. 1-(5'-Phosphoribosyl)-5-amino-4-imidazolecarboxamide <=> 1-(5'-Phosphoribosyl)-5-formamido-4-imidazolecarboxamide. 10-Formyltetrahydrofolate + 1-(5'-Phosphoribosyl)-5-amino-4-imidazolecarboxamide <=> Tetrahydrofolate + 1-(5'-Phosphoribosyl)-5-formamido-4-imidazolecarboxamide (R04560, EC 2.1.2.3). Catalysed by phosphoribosylaminoimidazolecarboxamide formyltransferase / IMP cyclohydrolase: AXW84_03200.
11. 1-(5'-Phosphoribosyl)-5-formamido-4-imidazolecarboxamide <=> IMP. IMP + H2O <=> 1-(5'-Phosphoribosyl)-5-formamido-4-imidazolecarboxamide (R01127, EC 3.5.4.10). Catalysed by phosphoribosylaminoimidazolecarboxamide formyltransferase / IMP cyclohydrolase: AXW84_03200.

Menaquinone biosynthesis, chorismate (+ polyprenyl-PP) => menaquinol (module M00116, partly present)
1. Chorismate <=> Isochorismate (R01717, EC 5.4.4.2). Catalysed by isochorismate synthase: AXW84_14405.
2. Isochorismate <=> 2-Succinyl-5-enolpyruvyl-6-hydroxy-3-cyclohexene-1-carboxylate. Isochorismate + 2-Oxoglutarate <=> 2-Succinyl-5-enolpyruvyl-6-hydroxy-3-cyclohexene-1-carboxylate + CO2 (R08165, EC 2.2.1.9). Catalysed by 2-succinyl-5-enolpyruvyl-6-hydroxy-3-cyclohexene-1-carboxylate synthase: AXW84_14410.
3. 2-Succinyl-5-enolpyruvyl-6-hydroxy-3-cyclohexene-1-carboxylate <=> (1R,6R)-6-Hydroxy-2-succinylcyclohexa-2,4-diene-1-carboxylate. Reaction R08166. No gene is listed for this step.
4. (1R,6R)-6-Hydroxy-2-succinylcyclohexa-2,4-diene-1-carboxylate <=> 2-Succinylbenzoate. 2-Succinylbenzoate + H2O <=> (1R,6R)-6-Hydroxy-2-succinylcyclohexa-2,4-diene-1-carboxylate (R04031, EC 4.2.1.113). Catalysed by o-succinylbenzoate synthase: AXW84_13790.
5. 2-Succinylbenzoate <=> 2-Succinylbenzoyl-CoA. ATP + 2-Succinylbenzoate + CoA <=> AMP + Diphosphate + 2-Succinylbenzoyl-CoA (R04030, EC 6.2.1.26). Catalysed by o-succinylbenzoate---CoA ligase: AXW84_14430.
6. 2-Succinylbenzoyl-CoA <=> 1,4-Dihydroxy-2-naphthoyl-CoA. 2-Succinylbenzoyl-CoA <=> 1,4-Dihydroxy-2-naphthoyl-CoA + H2O (R07263, EC 4.1.3.36). Catalysed by naphthoate synthase: AXW84_14415.
7. 1,4-Dihydroxy-2-naphthoyl-CoA <=> 1,4-Dihydroxy-2-naphthoate. 1,4-Dihydroxy-2-naphthoyl-CoA + H2O <=> 1,4-Dihydroxy-2-naphthoate + CoA (R07262, EC 3.1.2.28). Catalysed by 1,4-dihydroxy-2-naphthoyl-CoA hydrolase: AXW84_14400.
8. 1,4-Dihydroxy-2-naphthoate + all-trans-Polyprenyl diphosphate <=> Demethylmenaquinol. all-trans-Polyprenyl diphosphate + 1,4-Dihydroxy-2-naphthoate <=> Demethylmenaquinol + Diphosphate + CO2 (R10757, EC 2.5.1.74). Catalysed by 1,4-dihydroxy-2-naphthoate polyprenyltransferase: AXW84_14835.
9. Demethylmenaquinol <=> Menaquinol. Demethylmenaquinol + S-Adenosyl-L-methionine <=> Menaquinol + S-Adenosyl-L-homocysteine (R09736, EC 2.1.1.163). Catalysed by demethylmenaquinone methyltransferase / 2-methoxy-6-polyprenyl-1,4-benzoquinol methylase: AXW84_08595.

C5 isoprenoid biosynthesis, non-mevalonate pathway (module M00096, partly present)
1. D-Glyceraldehyde 3-phosphate + Pyruvate <=> 1-Deoxy-D-xylulose 5-phosphate. Pyruvate + D-Glyceraldehyde 3-phosphate <=> 1-Deoxy-D-xylulose 5-phosphate + CO2 (R05636, EC 2.2.1.7). Catalysed by 1-deoxy-D-xylulose-5-phosphate synthase: AXW84_18700.
2. 1-Deoxy-D-xylulose 5-phosphate <=> 2-C-Methyl-D-erythritol 4-phosphate. 2-C-Methyl-D-erythritol 4-phosphate + NADP+ <=> 1-Deoxy-D-xylulose 5-phosphate + NADPH + H+ (R05688, EC 1.1.1.267). Catalysed by 1-deoxy-D-xylulose-5-phosphate reductoisomerase: AXW84_16290.
3. 2-C-Methyl-D-erythritol 4-phosphate <=> 4-(Cytidine 5'-diphospho)-2-C-methyl-D-erythritol. 2-C-Methyl-D-erythritol 4-phosphate + CTP <=> 4-(Cytidine 5'-diphospho)-2-C-methyl-D-erythritol + Diphosphate (R05633, EC 2.7.7.60). Catalysed by 2-C-methyl-D-erythritol 4-phosphate cytidylyltransferase: AXW84_21225.
4. 4-(Cytidine 5'-diphospho)-2-C-methyl-D-erythritol <=> 2-Phospho-4-(cytidine 5'-diphospho)-2-C-methyl-D-erythritol. 4-(Cytidine 5'-diphospho)-2-C-methyl-D-erythritol + ATP <=> 2-Phospho-4-(cytidine 5'-diphospho)-2-C-methyl-D-erythritol + ADP (R05634, EC 2.7.1.148). Catalysed by 4-diphosphocytidyl-2-C-methyl-D-erythritol kinase: AXW84_04015.
5. 2-Phospho-4-(cytidine 5'-diphospho)-2-C-methyl-D-erythritol <=> 2-C-Methyl-D-erythritol 2,4-cyclodiphosphate. 2-Phospho-4-(cytidine 5'-diphospho)-2-C-methyl-D-erythritol <=> 2-C-Methyl-D-erythritol 2,4-cyclodiphosphate + CMP (R05637, EC 4.6.1.12). Catalysed by 2-C-methyl-D-erythritol 2,4-cyclodiphosphate synthase: AXW84_19295.
6. 2-C-Methyl-D-erythritol 2,4-cyclodiphosphate <=> 1-Hydroxy-2-methyl-2-butenyl 4-diphosphate. 2-C-Methyl-D-erythritol 2,4-cyclodiphosphate + 2 Reduced ferredoxin <=> 1-Hydroxy-2-methyl-2-butenyl 4-diphosphate + H2O + 2 Oxidized ferredoxin (R08689, EC 1.17.7.1). Catalysed by (E)-4-hydroxy-3-methylbut-2-enyl-diphosphate synthase: AXW84_07800. Alternatively: 1-Hydroxy-2-methyl-2-butenyl 4-diphosphate + H2O + Oxidized flavodoxin <=> 2-C-Methyl-D-erythritol 2,4-cyclodiphosphate + Reduced flavodoxin (R10859, EC 1.17.7.3). Catalysed by (E)-4-hydroxy-3-methylbut-2-enyl-diphosphate synthase: AXW84_07800.
7. 1-Hydroxy-2-methyl-2-butenyl 4-diphosphate <=> Isopentenyl diphosphate. 1-Hydroxy-2-methyl-2-butenyl 4-diphosphate + 2 Reduced ferredoxin + 2 H+ <=> Isopentenyl diphosphate + 2 Oxidized ferredoxin + H2O (R05884, EC 1.17.7.4). Catalysed by 4-hydroxy-3-methylbut-2-en-1-yl diphosphate reductase: AXW84_03660, AXW84_06260.
8. Isopentenyl diphosphate <=> Dimethylallyl diphosphate. Reaction R01123. No gene is listed for this step.

Heme biosynthesis, bacteria, glutamyl-tRNA => coproporphyrin III => heme (module M00926, partly present)
1. L-Glutamyl-tRNA(Glu) <=> (S)-4-Amino-5-oxopentanoate. Reaction R04109 (AXW84_20530), as in step 2 of module M00121.
2. (S)-4-Amino-5-oxopentanoate <=> 5-Aminolevulinate. Reaction R02272 (AXW84_01650, AXW84_10905), as in step 3 of module M00121.
3. 5-Aminolevulinate <=> Porphobilinogen. Reaction R00036 (AXW84_00835), as in step 4 of module M00121.
4. Porphobilinogen <=> Hydroxymethylbilane. Reaction R00084 (AXW84_17105), as in step 5 of module M00121.
5. Hydroxymethylbilane <=> Uroporphyrinogen III. Reaction R03165 (AXW84_19460), as in step 6 of module M00121.
6. Uroporphyrinogen III <=> Coproporphyrinogen III. Reaction R03197 (hemE), as in step 7 of module M00121.
7. Coproporphyrinogen III <=> Coproporphyrin III. Coproporphyrinogen III + 3 Oxygen <=> Coproporphyrin III + 3 Hydrogen peroxide (R04178, EC 1.3.3.15). Catalysed by protoporphyrinogen/coproporphyrinogen III oxidase: AXW84_14880.
8. Coproporphyrin III <=> Fe-coproporphyrin III. Fe-coproporphyrin III + 2 H+ <=> Coproporphyrin III + Fe2+ (R11329, EC 4.99.1.9). Catalysed by protoporphyrin/coproporphyrin ferrochelatase: AXW84_02545.
9. Fe-coproporphyrin III <=> Heme. Reaction R11522. No gene is listed for this step.

Leucine degradation, leucine => acetoacetate + acetyl-CoA (module M00036, partly present)
1. L-Leucine <=> 4-Methyl-2-oxopentanoate. L-Leucine + 2-Oxoglutarate <=> 4-Methyl-2-oxopentanoate + L-Glutamate (R01090, EC 2.6.1.42). Catalysed by branched-chain amino acid aminotransferase: AXW84_16100.
2. 4-Methyl-2-oxopentanoate + Enzyme N6-(lipoyl)lysine => [Dihydrolipoyllysine-residue (2-methylpropanoyl)transferase] S-(3-methylbutanoyl)dihydrolipoyllysine. 4-Methyl-2-oxopentanoate + Thiamin diphosphate <=> 3-Methyl-1-hydroxybutyl-ThPP + CO2 (R07601, EC 1.2.4.4). Catalysed by 2-oxoisovalerate dehydrogenase E1 component: AXW84_01415, AXW84_09685. Then: 3-Methyl-1-hydroxybutyl-ThPP + Enzyme N6-(lipoyl)lysine <=> [Dihydrolipoyllysine-residue (2-methylpropanoyl)transferase] S-(3-methylbutanoyl)dihydrolipoyllysine + Thiamin diphosphate (R07602, EC 1.2.4.4). Catalysed by 2-oxoisovalerate dehydrogenase E1 component: AXW84_01415, AXW84_09685.
3. [Dihydrolipoyllysine-residue (2-methylpropanoyl)transferase] S-(3-methylbutanoyl)dihydrolipoyllysine <=> 3-Methylbutanoyl-CoA + Enzyme N6-(dihydrolipoyl)lysine. Reaction R04097. No gene is listed for this step.
4. Enzyme N6-(dihydrolipoyl)lysine <=> Enzyme N6-(lipoyl)lysine. Reaction R07618 (AXW84_01595, AXW84_05650), as in step 6 of module M00009.
5. From the product of step 3: 3-Methylbutanoyl-CoA <=> 3-Methylcrotonyl-CoA. Reaction R04095. No gene is listed for this step.
6. 3-Methylcrotonyl-CoA <=> 3-Methylglutaconyl-CoA. ATP + 3-Methylcrotonyl-CoA + HCO3- <=> ADP + Orthophosphate + 3-Methylglutaconyl-CoA (R04138, EC 6.4.1.4). Catalysed by 3-methylcrotonyl-CoA carboxylase beta subunit: AXW84_16435.
7. 3-Methylglutaconyl-CoA <=> (S)-3-Hydroxy-3-methylglutaryl-CoA. (S)-3-Hydroxy-3-methylglutaryl-CoA <=> 3-Methylglutaconyl-CoA + H2O (R02085, EC 4.2.1.18). Catalysed by methylglutaconyl-CoA hydratase: AXW84_06220.
8. (S)-3-Hydroxy-3-methylglutaryl-CoA <=> Acetoacetate. (S)-3-Hydroxy-3-methylglutaryl-CoA <=> Acetyl-CoA + Acetoacetate (R01360, EC 4.1.3.4). Catalysed by hydroxymethylglutaryl-CoA lyase: AXW84_10500.

Methionine biosynthesis, aspartate => homoserine => methionine (module M00017, partly present)
1. L-Aspartate <=> 4-Phospho-L-aspartate. Reaction R00480 (AXW84_05390, AXW84_08565, AXW84_21525), as in step 1 of module M00527.
2. 4-Phospho-L-aspartate <=> L-Aspartate 4-semialdehyde. Reaction R02291 (AXW84_18615), as in step 2 of module M00527.
3. L-Aspartate 4-semialdehyde <=> L-Homoserine. Reaction R01773 (AXW84_21525), as in step 3 of module M00018. Alternatively: Reaction R01775 (AXW84_21525), as in step 3 of module M00018.
4. L-Homoserine <=> O-Succinyl-L-homoserine. Succinyl-CoA + L-Homoserine <=> CoA + O-Succinyl-L-homoserine (R01777, EC 2.3.1.46). Catalysed by homoserine O-acetyltransferase/O-succinyltransferase: AXW84_13970, AXW84_17495, AXW84_18735.
5. O-Succinyl-L-homoserine <=> L-Cystathionine. Reaction R03260. No gene is listed for this step.
6. From the product of step 3: L-Homoserine <=> O-Phospho-L-homoserine. Reaction R01771 (AXW84_21520), as in step 4 of module M00018.
7. O-Phospho-L-homoserine <=> L-Cystathionine. Reaction R13363. No gene is listed for this step.
8. L-Cystathionine <=> L-Homocysteine. Reaction R01286. No gene is listed for this step.
9. L-Homocysteine <=> L-Methionine. 5-Methyltetrahydrofolate + L-Homocysteine <=> Tetrahydrofolate + L-Methionine (R00946, EC 2.1.1.13). Catalysed by 5-methyltetrahydrofolate--homocysteine methyltransferase: AXW84_00465.

PreQ1 biosynthesis, GTP => 7-Aminomethyl-7-deazaguanine (module M00988, partly present)
1. GTP <=> Formamidopyrimidine nucleoside triphosphate. Reaction R00428 (AXW84_16510), as in step 1 of module M00126.
2. Formamidopyrimidine nucleoside triphosphate <=> 2,5-Diaminopyrimidine nucleoside triphosphate. Reaction R05046 (AXW84_16510), as in step 2 of module M00126.
